Reactions with no subsystem in Saccharomyces cerevisiae S288C (part 112 of 121)
Subsystem of modelSCE_PHO (edkerk/pcSecYeastSpecies), a genome-scale metabolic model of Saccharomyces cerevisiae S288C. It holds 21266 reactions and 874 genes.

20344. r_YFR052W_subunit_degradation
   356 H2O + 356 ATP + YFR052W_subunit => 356 H+ + 356 phosphate + 24 L-glutamate + 7 L-methionine + 14 L-alanine + 10 L-glutamine + 356 ADP + 19 L-aspartate + 4 L-glycine + 4 L-arginine + 25 L-asparagine + 26 L-serine + L-cysteine + 4 L-histidine + 24 L-isoleucine + 8 L-proline + 9 L-threonine + 3 L-tryptophan + 13 L-tyrosine + 37 L-leucine + 25 L-lysine + 14 L-phenylalanine + 4 L-valine  (cytoplasm)

20345. YGL011C folding into c
   YGL011C_peptide => YGL011C_folding  (cytoplasm)

20346. YGL011C Misfolding
   YGL011C_folding => YGL011C_misfolding  (cytoplasm)

20347. YGL011C Misfolding
   YGL011C_misfolding => YGL011C_subunit  (cytoplasm)

20348. r_YGL011C_subunit_degradation
   327 H2O + 327 ATP + YGL011C_subunit => 327 H+ + 327 phosphate + 18 L-glutamate + 7 L-methionine + 28 L-alanine + 8 L-glutamine + 327 ADP + 14 L-aspartate + 14 L-glycine + 11 L-arginine + 11 L-asparagine + 14 L-serine + 3 L-cysteine + 4 L-histidine + 18 L-isoleucine + 10 L-proline + 18 L-threonine + L-tryptophan + 13 L-tyrosine + 15 L-leucine + 18 L-lysine + 10 L-phenylalanine + 18 L-valine  (cytoplasm)

20349. YGL019W folding into c
   YGL019W_peptide => YGL019W_folding  (cytoplasm)

20350. YGL019W Misfolding
   YGL019W_folding => YGL019W_misfolding  (cytoplasm)

20351. YGL019W Misfolding
   YGL019W_misfolding => YGL019W_subunit  (cytoplasm)

20352. r_YGL019W_subunit_degradation
   361 H2O + 361 ATP + YGL019W_subunit => 361 H+ + 361 phosphate + 36 L-glutamate + 8 L-methionine + 12 L-alanine + 11 L-glutamine + 361 ADP + 22 L-aspartate + 16 L-glycine + 13 L-arginine + 6 L-asparagine + 22 L-serine + 9 L-cysteine + 8 L-histidine + 8 L-isoleucine + 13 L-proline + 10 L-threonine + 4 L-tryptophan + 12 L-tyrosine + 21 L-leucine + 15 L-lysine + 18 L-phenylalanine + 15 L-valine  (cytoplasm)

20353. YGL030W folding into c
   YGL030W_peptide => YGL030W_folding  (cytoplasm)

20354. YGL030W Misfolding
   YGL030W_folding => YGL030W_misfolding  (cytoplasm)

20355. YGL030W Misfolding
   YGL030W_misfolding => YGL030W_subunit  (cytoplasm)

20356. r_YGL030W_subunit_degradation
   136 H2O + 136 ATP + YGL030W_subunit => 136 H+ + 136 phosphate + 5 L-glutamate + 3 L-methionine + 8 L-alanine + 4 L-glutamine + 136 ADP + 2 L-aspartate + 9 L-glycine + 3 L-arginine + 4 L-asparagine + 10 L-serine + 7 L-isoleucine + 2 L-proline + 7 L-threonine + 6 L-tyrosine + 13 L-leucine + 12 L-lysine + 2 L-phenylalanine + 9 L-valine  (cytoplasm)

20357. YGL031C folding into c
   YGL031C_peptide => YGL031C_folding  (cytoplasm)

20358. YGL031C Misfolding
   YGL031C_folding => YGL031C_misfolding  (cytoplasm)

20359. YGL031C Misfolding
   YGL031C_misfolding => YGL031C_subunit  (cytoplasm)

20360. r_YGL031C_subunit_degradation
   201 H2O + 201 ATP + YGL031C_subunit => 201 H+ + 201 phosphate + 10 L-glutamate + 2 L-methionine + 18 L-alanine + 7 L-glutamine + 201 ADP + 3 L-aspartate + 8 L-glycine + 16 L-arginine + 4 L-asparagine + 14 L-serine + 2 L-histidine + 7 L-isoleucine + 4 L-proline + 7 L-threonine + L-tryptophan + L-tyrosine + 7 L-leucine + 30 L-lysine + 8 L-phenylalanine + 7 L-valine  (cytoplasm)

20361. YGL048C folding into c
   YGL048C_peptide => YGL048C_folding  (cytoplasm)

20362. YGL048C Misfolding
   YGL048C_folding => YGL048C_misfolding  (cytoplasm)

20363. YGL048C Misfolding
   YGL048C_misfolding => YGL048C_subunit  (cytoplasm)

20364. r_YGL048C_subunit_degradation
   526 H2O + 526 ATP + YGL048C_subunit => 526 H+ + 526 phosphate + 35 L-glutamate + 15 L-methionine + 26 L-alanine + 13 L-glutamine + 526 ADP + 20 L-aspartate + 27 L-glycine + 27 L-arginine + 14 L-asparagine + 24 L-serine + 4 L-cysteine + 8 L-histidine + 31 L-isoleucine + 16 L-proline + 18 L-threonine + 8 L-tyrosine + 37 L-leucine + 36 L-lysine + 10 L-phenylalanine + 37 L-valine  (cytoplasm)

20365. YGL076C folding into c
   YGL076C_peptide => YGL076C_folding  (cytoplasm)

20366. YGL076C Misfolding
   YGL076C_folding => YGL076C_misfolding  (cytoplasm)

20367. YGL076C Misfolding
   YGL076C_misfolding => YGL076C_subunit  (cytoplasm)

20368. r_YGL076C_subunit_degradation
   317 H2O + 317 ATP + YGL076C_subunit => 317 H+ + 317 phosphate + 16 L-glutamate + 3 L-methionine + 24 L-alanine + 12 L-glutamine + 317 ADP + 4 L-aspartate + 15 L-glycine + 15 L-arginine + 14 L-asparagine + 12 L-serine + 4 L-histidine + 21 L-isoleucine + 11 L-proline + 9 L-threonine + 2 L-tryptophan + 10 L-tyrosine + 20 L-leucine + 29 L-lysine + 10 L-phenylalanine + 14 L-valine  (cytoplasm)

20369. YGL099W folding into c
   YGL099W_peptide => YGL099W_folding  (cytoplasm)

20370. YGL099W Misfolding
   YGL099W_folding => YGL099W_misfolding  (cytoplasm)

20371. YGL099W Misfolding
   YGL099W_misfolding => YGL099W_subunit  (cytoplasm)

20372. r_YGL099W_subunit_degradation
   832 H2O + 832 ATP + YGL099W_subunit => 832 H+ + 832 phosphate + 49 L-glutamate + 11 L-methionine + 50 L-alanine + 27 L-glutamine + 832 ADP + 43 L-aspartate + 35 L-glycine + 38 L-arginine + 39 L-asparagine + 37 L-serine + 4 L-cysteine + 11 L-histidine + 28 L-isoleucine + 33 L-proline + 26 L-threonine + 7 L-tryptophan + 21 L-tyrosine + 61 L-leucine + 62 L-lysine + 24 L-phenylalanine + 35 L-valine  (cytoplasm)

20373. YGL103W folding into c
   YGL103W_peptide => YGL103W_folding  (cytoplasm)

20374. YGL103W Misfolding
   YGL103W_folding => YGL103W_misfolding  (cytoplasm)

20375. YGL103W Misfolding
   YGL103W_misfolding => YGL103W_subunit  (cytoplasm)

20376. r_YGL103W_subunit_degradation
   193 H2O + 193 ATP + YGL103W_subunit => 193 H+ + 193 phosphate + 5 L-glutamate + 5 L-methionine + 12 L-alanine + 4 L-glutamine + 193 ADP + 5 L-aspartate + 18 L-glycine + 12 L-arginine + 3 L-asparagine + 5 L-serine + 10 L-histidine + 9 L-isoleucine + 8 L-proline + 5 L-threonine + 2 L-tryptophan + 5 L-tyrosine + 9 L-leucine + 18 L-lysine + 5 L-phenylalanine + 10 L-valine  (cytoplasm)

20377. YGL123W folding into c
   YGL123W_peptide => YGL123W_folding  (cytoplasm)

20378. YGL123W Misfolding
   YGL123W_folding => YGL123W_misfolding  (cytoplasm)

20379. YGL123W Misfolding
   YGL123W_misfolding => YGL123W_subunit  (cytoplasm)

20380. r_YGL123W_subunit_degradation
   330 H2O + 330 ATP + YGL123W_subunit => 330 H+ + 330 phosphate + 12 L-glutamate + 3 L-methionine + 21 L-alanine + 13 L-glutamine + 330 ADP + 6 L-aspartate + 28 L-glycine + 18 L-arginine + 10 L-asparagine + 12 L-serine + L-cysteine + 3 L-histidine + 17 L-isoleucine + 16 L-proline + 19 L-threonine + 3 L-tryptophan + 4 L-tyrosine + 21 L-leucine + 20 L-lysine + 7 L-phenylalanine + 21 L-valine  (cytoplasm)

20381. YGL135W folding into c
   YGL135W_peptide => YGL135W_folding  (cytoplasm)

20382. YGL135W Misfolding
   YGL135W_folding => YGL135W_misfolding  (cytoplasm)

20383. YGL135W Misfolding
   YGL135W_misfolding => YGL135W_subunit  (cytoplasm)

20384. r_YGL135W_subunit_degradation
   282 H2O + 282 ATP + YGL135W_subunit => 282 H+ + 282 phosphate + 9 L-glutamate + 7 L-methionine + 9 L-alanine + 8 L-glutamine + 282 ADP + 12 L-aspartate + 10 L-glycine + 9 L-arginine + 14 L-asparagine + 19 L-serine + 4 L-cysteine + 2 L-histidine + 8 L-isoleucine + 9 L-proline + 6 L-threonine + L-tryptophan + 5 L-tyrosine + 25 L-leucine + 28 L-lysine + 10 L-phenylalanine + 23 L-valine  (cytoplasm)

20385. YGL141W folding into c
   YGL141W_peptide => YGL141W_folding  (cytoplasm)

20386. YGL141W Misfolding
   YGL141W_folding => YGL141W_misfolding  (cytoplasm)

20387. YGL141W Misfolding
   YGL141W_misfolding => YGL141W_subunit  (cytoplasm)

20388. r_YGL141W_subunit_degradation
   1183 H2O + 1183 ATP + YGL141W_subunit => 1183 H+ + 1183 phosphate + 67 L-glutamate + 18 L-methionine + 42 L-alanine + 22 L-glutamine + 1183 ADP + 60 L-aspartate + 30 L-glycine + 44 L-arginine + 57 L-asparagine + 80 L-serine + 9 L-cysteine + 17 L-histidine + 50 L-isoleucine + 31 L-proline + 43 L-threonine + 9 L-tryptophan + 39 L-tyrosine + 120 L-leucine + 73 L-lysine + 57 L-phenylalanine + 43 L-valine  (cytoplasm)

20389. YGL147C folding into c
   YGL147C_peptide => YGL147C_folding  (cytoplasm)

20390. YGL147C Misfolding
   YGL147C_folding => YGL147C_misfolding  (cytoplasm)

20391. YGL147C Misfolding
   YGL147C_misfolding => YGL147C_subunit  (cytoplasm)

20392. r_YGL147C_subunit_degradation
   248 H2O + 248 ATP + YGL147C_subunit => 248 H+ + 248 phosphate + 9 L-glutamate + 4 L-methionine + 7 L-alanine + 7 L-glutamine + 248 ADP + 11 L-aspartate + 13 L-glycine + 11 L-arginine + 13 L-asparagine + 8 L-serine + L-cysteine + 5 L-histidine + 17 L-isoleucine + 4 L-proline + 12 L-threonine + 6 L-tyrosine + 10 L-leucine + 20 L-lysine + 7 L-phenylalanine + 27 L-valine  (cytoplasm)

20393. YGL173C folding into c
   YGL173C_peptide => YGL173C_folding  (cytoplasm)

20394. YGL173C Misfolding
   YGL173C_folding => YGL173C_misfolding  (cytoplasm)

20395. YGL173C Misfolding
   YGL173C_misfolding => YGL173C_subunit  (cytoplasm)

20396. r_YGL173C_subunit_degradation
   1986 H2O + 1986 ATP + YGL173C_subunit => 1986 H+ + 1986 phosphate + 113 L-glutamate + 37 L-methionine + 66 L-alanine + 63 L-glutamine + 1986 ADP + 93 L-aspartate + 82 L-glycine + 65 L-arginine + 89 L-asparagine + 107 L-serine + 6 L-cysteine + 43 L-histidine + 95 L-isoleucine + 91 L-proline + 73 L-threonine + 13 L-tryptophan + 59 L-tyrosine + 146 L-leucine + 138 L-lysine + 78 L-phenylalanine + 72 L-valine  (cytoplasm)

20397. YGL189C folding into c
   YGL189C_peptide => YGL189C_folding  (cytoplasm)

20398. YGL189C Misfolding
   YGL189C_folding => YGL189C_misfolding  (cytoplasm)

20399. YGL189C Misfolding
   YGL189C_misfolding => YGL189C_subunit  (cytoplasm)

20400. r_YGL189C_subunit_degradation
   154 H2O + 154 ATP + YGL189C_subunit => 154 H+ + 154 phosphate + 5 L-glutamate + 3 L-methionine + 15 L-alanine + L-glutamine + 154 ADP + 4 L-aspartate + 3 L-glycine + 16 L-arginine + 8 L-asparagine + 8 L-serine + 4 L-cysteine + 3 L-histidine + 6 L-isoleucine + 9 L-proline + L-threonine + 4 L-tyrosine + 4 L-leucine + 15 L-lysine + L-phenylalanine + 10 L-valine  (cytoplasm)

20401. YGR027C folding into c
   YGR027C_peptide => YGR027C_folding  (cytoplasm)

20402. YGR027C Misfolding
   YGR027C_folding => YGR027C_misfolding  (cytoplasm)

20403. YGR027C Misfolding
   YGR027C_misfolding => YGR027C_subunit  (cytoplasm)

20404. r_YGR027C_subunit_degradation
   140 H2O + 140 ATP + YGR027C_subunit => 140 H+ + 140 phosphate + 5 L-glutamate + 3 L-methionine + 14 L-alanine + 5 L-glutamine + 140 ADP + 4 L-aspartate + 5 L-glycine + 7 L-arginine + 10 L-serine + 3 L-histidine + 8 L-isoleucine + 4 L-proline + 3 L-threonine + L-tryptophan + 4 L-tyrosine + 9 L-leucine + 18 L-lysine + 6 L-valine  (cytoplasm)

20405. YGR034W folding into c
   YGR034W_peptide => YGR034W_folding  (cytoplasm)

20406. YGR034W Misfolding
   YGR034W_folding => YGR034W_misfolding  (cytoplasm)

20407. YGR034W Misfolding
   YGR034W_misfolding => YGR034W_subunit  (cytoplasm)

20408. r_YGR034W_subunit_degradation
   165 H2O + 165 ATP + YGR034W_subunit => 165 H+ + 165 phosphate + 6 L-glutamate + 2 L-methionine + 10 L-alanine + 5 L-glutamine + 165 ADP + 7 L-aspartate + 7 L-glycine + 12 L-arginine + 2 L-asparagine + 12 L-serine + 2 L-histidine + 6 L-isoleucine + 5 L-proline + 3 L-threonine + 3 L-tyrosine + 14 L-leucine + 18 L-lysine + 2 L-phenylalanine + 12 L-valine  (cytoplasm)

20409. YGR085C folding into c
   YGR085C_peptide => YGR085C_folding  (cytoplasm)

20410. YGR085C Misfolding
   YGR085C_folding => YGR085C_misfolding  (cytoplasm)

20411. YGR085C Misfolding
   YGR085C_misfolding => YGR085C_subunit  (cytoplasm)

20412. r_YGR085C_subunit_degradation
   226 H2O + 226 ATP + YGR085C_subunit => 226 H+ + 226 phosphate + 10 L-glutamate + 5 L-methionine + 8 L-alanine + 6 L-glutamine + 226 ADP + 11 L-aspartate + 15 L-glycine + 16 L-arginine + 7 L-asparagine + 10 L-serine + L-cysteine + 3 L-histidine + 10 L-isoleucine + 5 L-proline + 12 L-threonine + L-tryptophan + 5 L-tyrosine + 11 L-leucine + 17 L-lysine + 7 L-phenylalanine + 15 L-valine  (cytoplasm)

20413. YGR118W folding into c
   YGR118W_peptide => YGR118W_folding  (cytoplasm)

20414. YGR118W Misfolding
   YGR118W_folding => YGR118W_misfolding  (cytoplasm)

20415. YGR118W Misfolding
   YGR118W_misfolding => YGR118W_subunit  (cytoplasm)

20416. r_YGR118W_subunit_degradation
   188 H2O + 188 ATP + YGR118W_subunit => 188 H+ + 188 phosphate + 7 L-glutamate + 2 L-methionine + 9 L-alanine + 2 L-glutamine + 188 ADP + 4 L-aspartate + 16 L-glycine + 12 L-arginine + 10 L-asparagine + 10 L-serine + 2 L-cysteine + 2 L-histidine + 5 L-isoleucine + 6 L-proline + 2 L-threonine + 2 L-tryptophan + L-tyrosine + 13 L-leucine + 22 L-lysine + 6 L-phenylalanine + 13 L-valine  (cytoplasm)

20417. YGR135W folding into c
   YGR135W_peptide => YGR135W_folding  (cytoplasm)

20418. YGR135W Misfolding
   YGR135W_folding => YGR135W_misfolding  (cytoplasm)

20419. YGR135W Misfolding
   YGR135W_misfolding => YGR135W_subunit  (cytoplasm)

20420. r_YGR135W_subunit_degradation
   335 H2O + 335 ATP + YGR135W_subunit => 335 H+ + 335 phosphate + 17 L-glutamate + 6 L-methionine + 24 L-alanine + 10 L-glutamine + 335 ADP + 22 L-aspartate + 18 L-glycine + 12 L-arginine + 8 L-asparagine + 17 L-serine + 3 L-histidine + 20 L-isoleucine + 5 L-proline + 22 L-threonine + L-tryptophan + 16 L-tyrosine + 22 L-leucine + 19 L-lysine + 5 L-phenylalanine + 12 L-valine  (cytoplasm)

20421. YGR148C folding into c
   YGR148C_peptide => YGR148C_folding  (cytoplasm)

20422. YGR148C Misfolding
   YGR148C_folding => YGR148C_misfolding  (cytoplasm)

20423. YGR148C Misfolding
   YGR148C_misfolding => YGR148C_subunit  (cytoplasm)

20424. r_YGR148C_subunit_degradation
   201 H2O + 201 ATP + YGR148C_subunit => 201 H+ + 201 phosphate + 10 L-glutamate + 2 L-methionine + 18 L-alanine + 7 L-glutamine + 201 ADP + 3 L-aspartate + 9 L-glycine + 17 L-arginine + 4 L-asparagine + 13 L-serine + 2 L-histidine + 6 L-isoleucine + 4 L-proline + 6 L-threonine + L-tryptophan + L-tyrosine + 7 L-leucine + 29 L-lysine + 7 L-phenylalanine + 10 L-valine  (cytoplasm)

20425. YGR214W folding into c
   YGR214W_peptide => YGR214W_folding  (cytoplasm)

20426. YGR214W Misfolding
   YGR214W_folding => YGR214W_misfolding  (cytoplasm)

20427. YGR214W Misfolding
   YGR214W_misfolding => YGR214W_subunit  (cytoplasm)

20428. r_YGR214W_subunit_degradation
   327 H2O + 327 ATP + YGR214W_subunit => 327 H+ + 327 phosphate + 27 L-glutamate + 3 L-methionine + 31 L-alanine + 9 L-glutamine + 327 ADP + 13 L-aspartate + 11 L-glycine + 15 L-arginine + 11 L-asparagine + 11 L-serine + L-cysteine + 5 L-histidine + 15 L-isoleucine + 16 L-proline + 17 L-threonine + 5 L-tryptophan + 6 L-tyrosine + 19 L-leucine + 7 L-lysine + 9 L-phenylalanine + 22 L-valine  (cytoplasm)

20429. YGR253C folding into c
   YGR253C_peptide => YGR253C_folding  (cytoplasm)

20430. YGR253C Misfolding
   YGR253C_folding => YGR253C_misfolding  (cytoplasm)

20431. YGR253C Misfolding
   YGR253C_misfolding => YGR253C_subunit  (cytoplasm)

20432. r_YGR253C_subunit_degradation
   338 H2O + 338 ATP + YGR253C_subunit => 338 H+ + 338 phosphate + 33 L-glutamate + 7 L-methionine + 26 L-alanine + 7 L-glutamine + 338 ADP + 14 L-aspartate + 19 L-glycine + 11 L-arginine + 7 L-asparagine + 22 L-serine + 3 L-cysteine + 6 L-histidine + 15 L-isoleucine + 5 L-proline + 13 L-threonine + L-tryptophan + 8 L-tyrosine + 28 L-leucine + 15 L-lysine + 8 L-phenylalanine + 13 L-valine  (cytoplasm)

20433. YHL001W folding into c
   YHL001W_peptide => YHL001W_folding  (cytoplasm)

20434. YHL001W Misfolding
   YHL001W_folding => YHL001W_misfolding  (cytoplasm)

20435. YHL001W Misfolding
   YHL001W_misfolding => YHL001W_subunit  (cytoplasm)

20436. r_YHL001W_subunit_degradation
   179 H2O + 179 ATP + YHL001W_subunit => 179 H+ + 179 phosphate + 5 L-glutamate + 3 L-methionine + 21 L-alanine + 7 L-glutamine + 179 ADP + 4 L-aspartate + 8 L-glycine + 11 L-arginine + 2 L-asparagine + 7 L-serine + L-cysteine + 8 L-isoleucine + 4 L-proline + 7 L-threonine + 4 L-tryptophan + L-tyrosine + 11 L-leucine + 17 L-lysine + 3 L-phenylalanine + 15 L-valine  (cytoplasm)

20437. YHL015W folding into c
   YHL015W_peptide => YHL015W_folding  (cytoplasm)

20438. YHL015W Misfolding
   YHL015W_folding => YHL015W_misfolding  (cytoplasm)

20439. YHL015W Misfolding
   YHL015W_misfolding => YHL015W_subunit  (cytoplasm)

20440. r_YHL015W_subunit_degradation
   157 H2O + 157 ATP + YHL015W_subunit => 157 H+ + 157 phosphate + 12 L-glutamate + 3 L-methionine + 3 L-alanine + 11 L-glutamine + 157 ADP + 3 L-aspartate + 4 L-glycine + 6 L-arginine + 6 L-asparagine + 7 L-serine + 2 L-histidine + 12 L-isoleucine + 5 L-proline + 10 L-threonine + L-tryptophan + 2 L-tyrosine + 6 L-leucine + 14 L-lysine + L-phenylalanine + 14 L-valine  (cytoplasm)

20441. YHL030W folding into c
   YHL030W_peptide => YHL030W_folding  (cytoplasm)

20442. YHL030W Misfolding
   YHL030W_folding => YHL030W_misfolding  (cytoplasm)

20443. YHL030W Misfolding
   YHL030W_misfolding => YHL030W_subunit  (cytoplasm)

20444. r_YHL030W_subunit_degradation
   2428 H2O + 2428 ATP + YHL030W_subunit => 2428 H+ + 2428 phosphate + 115 L-glutamate + 38 L-methionine + 107 L-alanine + 85 L-glutamine + 2428 ADP + 96 L-aspartate + 67 L-glycine + 72 L-arginine + 108 L-asparagine + 188 L-serine + 23 L-cysteine + 23 L-histidine + 158 L-isoleucine + 65 L-proline + 110 L-threonine + 17 L-tryptophan + 46 L-tyrosine + 222 L-leucine + 127 L-lysine + 93 L-phenylalanine + 109 L-valine  (cytoplasm)

20445. YHL033C folding into c
   YHL033C_peptide => YHL033C_folding  (cytoplasm)

20446. YHL033C Misfolding
   YHL033C_folding => YHL033C_misfolding  (cytoplasm)

20447. YHL033C Misfolding
   YHL033C_misfolding => YHL033C_subunit  (cytoplasm)

20448. r_YHL033C_subunit_degradation
   332 H2O + 332 ATP + YHL033C_subunit => 332 H+ + 332 phosphate + 13 L-glutamate + 4 L-methionine + 35 L-alanine + 9 L-glutamine + 332 ADP + 10 L-aspartate + 13 L-glycine + 12 L-arginine + 13 L-asparagine + 11 L-serine + L-cysteine + 3 L-histidine + 10 L-isoleucine + 15 L-proline + 14 L-threonine + 2 L-tryptophan + 8 L-tyrosine + 20 L-leucine + 36 L-lysine + 7 L-phenylalanine + 21 L-valine  (cytoplasm)

20449. YHR010W folding into c
   YHR010W_peptide => YHR010W_folding  (cytoplasm)

20450. YHR010W Misfolding
   YHR010W_folding => YHR010W_misfolding  (cytoplasm)

20451. YHR010W Misfolding
   YHR010W_misfolding => YHR010W_subunit  (cytoplasm)

20452. r_YHR010W_subunit_degradation
   176 H2O + 176 ATP + YHR010W_subunit => 176 H+ + 176 phosphate + 9 L-glutamate + 2 L-methionine + 12 L-alanine + 4 L-glutamine + 176 ADP + 2 L-aspartate + 8 L-glycine + 8 L-arginine + 3 L-asparagine + 6 L-serine + 6 L-histidine + 4 L-isoleucine + 6 L-proline + 6 L-threonine + L-tryptophan + 4 L-tyrosine + 7 L-leucine + 23 L-lysine + 9 L-phenylalanine + 17 L-valine  (cytoplasm)

20453. YHR021C folding into c
   YHR021C_peptide => YHR021C_folding  (cytoplasm)

20454. YHR021C Misfolding
   YHR021C_folding => YHR021C_misfolding  (cytoplasm)

20455. YHR021C Misfolding
   YHR021C_misfolding => YHR021C_subunit  (cytoplasm)

20456. r_YHR021C_subunit_degradation
   106 H2O + 106 ATP + YHR021C_subunit => 106 H+ + 106 phosphate + 3 L-glutamate + 2 L-methionine + 6 L-alanine + 3 L-glutamine + 106 ADP + 2 L-aspartate + 5 L-glycine + 4 L-arginine + L-asparagine + 7 L-serine + 5 L-cysteine + 3 L-histidine + L-isoleucine + 4 L-proline + 10 L-threonine + L-tyrosine + 9 L-leucine + 7 L-lysine + 3 L-phenylalanine + 7 L-valine  (cytoplasm)

20457. YHR027C folding into c
   YHR027C_peptide => YHR027C_folding  (cytoplasm)

20458. YHR027C Misfolding
   YHR027C_folding => YHR027C_misfolding  (cytoplasm)

20459. YHR027C Misfolding
   YHR027C_misfolding => YHR027C_subunit  (cytoplasm)

20460. r_YHR027C_subunit_degradation
   1290 H2O + 1290 ATP + YHR027C_subunit => 1290 H+ + 1290 phosphate + 98 L-glutamate + 24 L-methionine + 76 L-alanine + 34 L-glutamine + 1290 ADP + 76 L-aspartate + 67 L-glycine + 25 L-arginine + 40 L-asparagine + 75 L-serine + 8 L-cysteine + 22 L-histidine + 56 L-isoleucine + 32 L-proline + 54 L-threonine + 6 L-tryptophan + 31 L-tyrosine + 115 L-leucine + 63 L-lysine + 28 L-phenylalanine + 64 L-valine  (cytoplasm)

20461. YHR141C folding into c
   YHR141C_peptide => YHR141C_folding  (cytoplasm)

20462. YHR141C Misfolding
   YHR141C_folding => YHR141C_misfolding  (cytoplasm)

20463. YHR141C Misfolding
   YHR141C_misfolding => YHR141C_subunit  (cytoplasm)

20464. r_YHR141C_subunit_degradation
   137 H2O + 137 ATP + YHR141C_subunit => 137 H+ + 137 phosphate + 3 L-glutamate + 2 L-methionine + 6 L-alanine + 9 L-glutamine + 137 ADP + L-aspartate + 9 L-glycine + 8 L-arginine + L-asparagine + 2 L-serine + 5 L-cysteine + 4 L-histidine + 2 L-proline + 10 L-threonine + 3 L-tyrosine + 7 L-leucine + 23 L-lysine + 5 L-phenylalanine + 7 L-valine  (cytoplasm)

20465. YHR170W folding into c
   YHR170W_peptide => YHR170W_folding  (cytoplasm)

20466. YHR170W Misfolding
   YHR170W_folding => YHR170W_misfolding  (cytoplasm)

20467. YHR170W Misfolding
   YHR170W_misfolding => YHR170W_subunit  (cytoplasm)

20468. r_YHR170W_subunit_degradation
   673 H2O + 673 ATP + YHR170W_subunit => 673 H+ + 673 phosphate + 38 L-glutamate + 13 L-methionine + 32 L-alanine + 27 L-glutamine + 673 ADP + 39 L-aspartate + 19 L-glycine + 27 L-arginine + 24 L-asparagine + 32 L-serine + 13 L-cysteine + 14 L-histidine + 35 L-isoleucine + 20 L-proline + 31 L-threonine + 5 L-tryptophan + 16 L-tyrosine + 47 L-leucine + 31 L-lysine + 18 L-phenylalanine + 38 L-valine  (cytoplasm)

20469. YHR200W folding into c
   YHR200W_peptide => YHR200W_folding  (cytoplasm)

20470. YHR200W Misfolding
   YHR200W_folding => YHR200W_misfolding  (cytoplasm)

20471. YHR200W Misfolding
   YHR200W_misfolding => YHR200W_subunit  (cytoplasm)

20472. r_YHR200W_subunit_degradation
   348 H2O + 348 ATP + YHR200W_subunit => 348 H+ + 348 phosphate + 25 L-glutamate + 8 L-methionine + 20 L-alanine + 24 L-glutamine + 348 ADP + 15 L-aspartate + 18 L-glycine + 14 L-arginine + 15 L-asparagine + 19 L-serine + L-cysteine + 6 L-histidine + 17 L-isoleucine + 12 L-proline + 14 L-threonine + 2 L-tyrosine + 24 L-leucine + 9 L-lysine + 12 L-phenylalanine + 14 L-valine  (cytoplasm)

20473. YHR203C folding into c
   YHR203C_peptide => YHR203C_folding  (cytoplasm)

20474. YHR203C Misfolding
   YHR203C_folding => YHR203C_misfolding  (cytoplasm)

20475. YHR203C Misfolding
   YHR203C_misfolding => YHR203C_subunit  (cytoplasm)

20476. r_YHR203C_subunit_degradation
   339 H2O + 339 ATP + YHR203C_subunit => 339 H+ + 339 phosphate + 9 L-glutamate + 4 L-methionine + 15 L-alanine + 5 L-glutamine + 339 ADP + 18 L-aspartate + 24 L-glycine + 22 L-arginine + 10 L-asparagine + 8 L-serine + L-cysteine + 10 L-histidine + 16 L-isoleucine + 12 L-proline + 14 L-threonine + L-tryptophan + 9 L-tyrosine + 25 L-leucine + 27 L-lysine + 9 L-phenylalanine + 23 L-valine  (cytoplasm)

20477. YIL018W folding into c
   YIL018W_peptide => YIL018W_folding  (cytoplasm)

20478. YIL018W Misfolding
   YIL018W_folding => YIL018W_misfolding  (cytoplasm)

20479. YIL018W Misfolding
   YIL018W_misfolding => YIL018W_subunit  (cytoplasm)

20480. r_YIL018W_subunit_degradation
   330 H2O + 330 ATP + YIL018W_subunit => 330 H+ + 330 phosphate + 8 L-glutamate + 3 L-methionine + 23 L-alanine + 8 L-glutamine + 330 ADP + 9 L-aspartate + 35 L-glycine + 26 L-arginine + 11 L-asparagine + 15 L-serine + 10 L-histidine + 18 L-isoleucine + 11 L-proline + 10 L-threonine + L-tryptophan + 7 L-tyrosine + 16 L-leucine + 19 L-lysine + 5 L-phenylalanine + 20 L-valine  (cytoplasm)

20481. YIL035C folding into c
   YIL035C_peptide => YIL035C_folding  (cytoplasm)

20482. YIL035C Misfolding
   YIL035C_folding => YIL035C_misfolding  (cytoplasm)

20483. YIL035C Misfolding
   YIL035C_misfolding => YIL035C_subunit  (cytoplasm)

20484. r_YIL035C_subunit_degradation
   483 H2O + 483 ATP + YIL035C_subunit => 483 H+ + 483 phosphate + 25 L-glutamate + 13 L-methionine + 10 L-alanine + 10 L-glutamine + 483 ADP + 29 L-aspartate + 13 L-glycine + 20 L-arginine + 19 L-asparagine + 14 L-serine + 2 L-cysteine + 13 L-histidine + 30 L-isoleucine + 16 L-proline + 17 L-threonine + 7 L-tryptophan + 22 L-tyrosine + 32 L-leucine + 38 L-lysine + 20 L-phenylalanine + 23 L-valine  (cytoplasm)

20485. YIL052C folding into c
   YIL052C_peptide => YIL052C_folding  (cytoplasm)

20486. YIL052C Misfolding
   YIL052C_folding => YIL052C_misfolding  (cytoplasm)

20487. YIL052C Misfolding
   YIL052C_misfolding => YIL052C_subunit  (cytoplasm)

20488. r_YIL052C_subunit_degradation
   157 H2O + 157 ATP + YIL052C_subunit => 157 H+ + 157 phosphate + 6 L-glutamate + 2 L-methionine + 10 L-alanine + 6 L-glutamine + 157 ADP + L-aspartate + 7 L-glycine + 13 L-arginine + 4 L-asparagine + 8 L-serine + 4 L-cysteine + 2 L-histidine + 6 L-isoleucine + 4 L-proline + 9 L-threonine + 3 L-tyrosine + 5 L-leucine + 19 L-lysine + 2 L-phenylalanine + 11 L-valine  (cytoplasm)

20489. YIL069C folding into c
   YIL069C_peptide => YIL069C_folding  (cytoplasm)

20490. YIL069C Misfolding
   YIL069C_folding => YIL069C_misfolding  (cytoplasm)

20491. YIL069C Misfolding
   YIL069C_misfolding => YIL069C_subunit  (cytoplasm)

20492. r_YIL069C_subunit_degradation
   175 H2O + 175 ATP + YIL069C_subunit => 175 H+ + 175 phosphate + 8 L-glutamate + 2 L-methionine + 13 L-alanine + 5 L-glutamine + 175 ADP + 6 L-aspartate + 9 L-glycine + 14 L-arginine + 6 L-asparagine + 7 L-serine + L-histidine + 3 L-isoleucine + 3 L-proline + 5 L-threonine + 4 L-tyrosine + 9 L-leucine + 19 L-lysine + 7 L-phenylalanine + 15 L-valine  (cytoplasm)

20493. YIL075C folding into c
   YIL075C_peptide => YIL075C_folding  (cytoplasm)

20494. YIL075C Misfolding
   YIL075C_folding => YIL075C_misfolding  (cytoplasm)

20495. YIL075C Misfolding
   YIL075C_misfolding => YIL075C_subunit  (cytoplasm)

20496. r_YIL075C_subunit_degradation
   1228 H2O + 1228 ATP + YIL075C_subunit => 1228 H+ + 1228 phosphate + 60 L-glutamate + 22 L-methionine + 88 L-alanine + 31 L-glutamine + 1228 ADP + 58 L-aspartate + 60 L-glycine + 33 L-arginine + 52 L-asparagine + 68 L-serine + 8 L-cysteine + 12 L-histidine + 55 L-isoleucine + 28 L-proline + 56 L-threonine + 5 L-tryptophan + 34 L-tyrosine + 104 L-leucine + 75 L-lysine + 38 L-phenylalanine + 59 L-valine  (cytoplasm)

20497. YIL133C folding into c
   YIL133C_peptide => YIL133C_folding  (cytoplasm)

20498. YIL133C Misfolding
   YIL133C_folding => YIL133C_misfolding  (cytoplasm)

20499. YIL133C Misfolding
   YIL133C_misfolding => YIL133C_subunit  (cytoplasm)

20500. r_YIL133C_subunit_degradation
   258 H2O + 258 ATP + YIL133C_subunit => 258 H+ + 258 phosphate + 10 L-glutamate + 3 L-methionine + 24 L-alanine + 4 L-glutamine + 258 ADP + 5 L-aspartate + 13 L-glycine + 16 L-arginine + 5 L-asparagine + 11 L-serine + 4 L-histidine + 5 L-isoleucine + 8 L-proline + 8 L-threonine + L-tryptophan + 8 L-tyrosine + 18 L-leucine + 26 L-lysine + 9 L-phenylalanine + 22 L-valine  (cytoplasm)

20501. YIR012W folding into c
   YIR012W_peptide => YIR012W_folding  (cytoplasm)

20502. YIR012W Misfolding
   YIR012W_folding => YIR012W_misfolding  (cytoplasm)

20503. YIR012W Misfolding
   YIR012W_misfolding => YIR012W_subunit  (cytoplasm)

20504. r_YIR012W_subunit_degradation
   560 H2O + 560 ATP + YIR012W_subunit => 560 H+ + 560 phosphate + 38 L-glutamate + 13 L-methionine + 24 L-alanine + 20 L-glutamine + 560 ADP + 27 L-aspartate + 37 L-glycine + 5 L-arginine + 22 L-asparagine + 32 L-serine + 11 L-cysteine + 12 L-histidine + 23 L-isoleucine + 13 L-proline + 30 L-threonine + 8 L-tryptophan + 5 L-tyrosine + 38 L-leucine + 18 L-lysine + 20 L-phenylalanine + 36 L-valine  (cytoplasm)

20505. YJL001W folding into c
   YJL001W_peptide => YJL001W_folding  (cytoplasm)

20506. YJL001W Misfolding
   YJL001W_folding => YJL001W_misfolding  (cytoplasm)

20507. YJL001W Misfolding
   YJL001W_misfolding => YJL001W_subunit  (cytoplasm)

20508. r_YJL001W_subunit_degradation
   279 H2O + 279 ATP + YJL001W_subunit => 279 H+ + 279 phosphate + 12 L-glutamate + 5 L-methionine + 17 L-alanine + 6 L-glutamine + 279 ADP + 14 L-aspartate + 20 L-glycine + 8 L-arginine + 8 L-asparagine + 16 L-serine + 4 L-cysteine + 4 L-histidine + 17 L-isoleucine + 4 L-proline + 17 L-threonine + 2 L-tryptophan + 12 L-tyrosine + 14 L-leucine + 14 L-lysine + 6 L-phenylalanine + 16 L-valine  (cytoplasm)

20509. YJL122W folding into c
   YJL122W_peptide => YJL122W_folding  (cytoplasm)

20510. YJL122W Misfolding
   YJL122W_folding => YJL122W_misfolding  (cytoplasm)

20511. YJL122W Misfolding
   YJL122W_misfolding => YJL122W_subunit  (cytoplasm)

20512. r_YJL122W_subunit_degradation
   227 H2O + 227 ATP + YJL122W_subunit => 227 H+ + 227 phosphate + 10 L-glutamate + 3 L-methionine + 13 L-alanine + 7 L-glutamine + 227 ADP + 8 L-aspartate + 9 L-glycine + 9 L-arginine + 12 L-asparagine + 21 L-serine + 3 L-histidine + 8 L-isoleucine + 6 L-proline + 11 L-threonine + L-tryptophan + 2 L-tyrosine + 19 L-leucine + 23 L-lysine + 3 L-phenylalanine + 8 L-valine  (cytoplasm)

20513. YJL136C folding into c
   YJL136C_peptide => YJL136C_folding  (cytoplasm)

20514. YJL136C Misfolding
   YJL136C_folding => YJL136C_misfolding  (cytoplasm)

20515. YJL136C Misfolding
   YJL136C_misfolding => YJL136C_subunit  (cytoplasm)

20516. r_YJL136C_subunit_degradation
   113 H2O + 113 ATP + YJL136C_subunit => 113 H+ + 113 phosphate + 6 L-glutamate + 2 L-methionine + 7 L-alanine + 3 L-glutamine + 113 ADP + 7 L-aspartate + 6 L-glycine + 7 L-arginine + 6 L-asparagine + 8 L-serine + L-cysteine + L-histidine + 5 L-isoleucine + 2 L-proline + 2 L-threonine + L-tryptophan + 5 L-tyrosine + 7 L-leucine + 5 L-lysine + 7 L-valine  (cytoplasm)

20517. YJL177W folding into c
   YJL177W_peptide => YJL177W_folding  (cytoplasm)

20518. YJL177W Misfolding
   YJL177W_folding => YJL177W_misfolding  (cytoplasm)

20519. YJL177W Misfolding
   YJL177W_misfolding => YJL177W_subunit  (cytoplasm)

20520. r_YJL177W_subunit_degradation
   239 H2O + 239 ATP + YJL177W_subunit => 239 H+ + 239 phosphate + 10 L-glutamate + 2 L-methionine + 27 L-alanine + 12 L-glutamine + 239 ADP + 3 L-aspartate + 10 L-glycine + 19 L-arginine + 8 L-asparagine + 14 L-serine + 4 L-histidine + 8 L-isoleucine + 5 L-proline + 11 L-threonine + 2 L-tryptophan + 6 L-tyrosine + 10 L-leucine + 17 L-lysine + 5 L-phenylalanine + 12 L-valine  (cytoplasm)

20521. YJL189W folding into c
   YJL189W_peptide => YJL189W_folding  (cytoplasm)

20522. YJL189W Misfolding
   YJL189W_folding => YJL189W_misfolding  (cytoplasm)

20523. YJL189W Misfolding
   YJL189W_misfolding => YJL189W_subunit  (cytoplasm)

20524. r_YJL189W_subunit_degradation
   66 H2O + 66 ATP + YJL189W_subunit => 66 H+ + 66 phosphate + 4 L-methionine + 5 L-alanine + 4 L-glutamine + 66 ADP + 9 L-arginine + 6 L-asparagine + L-serine + 4 L-isoleucine + 2 L-proline + 3 L-threonine + 2 L-tryptophan + L-tyrosine + 2 L-leucine + 8 L-lysine + L-phenylalanine  (cytoplasm)

20525. YJL190C folding into c
   YJL190C_peptide => YJL190C_folding  (cytoplasm)

20526. YJL190C Misfolding
   YJL190C_folding => YJL190C_misfolding  (cytoplasm)

20527. YJL190C Misfolding
   YJL190C_misfolding => YJL190C_subunit  (cytoplasm)

20528. r_YJL190C_subunit_degradation
   169 H2O + 169 ATP + YJL190C_subunit => 169 H+ + 169 phosphate + 6 L-glutamate + 4 L-methionine + 8 L-alanine + 5 L-glutamine + 169 ADP + 5 L-aspartate + 11 L-glycine + 9 L-arginine + 7 L-asparagine + 8 L-serine + L-cysteine + 4 L-histidine + 13 L-isoleucine + 3 L-proline + 5 L-threonine + L-tryptophan + 4 L-tyrosine + 10 L-leucine + 11 L-lysine + 5 L-phenylalanine + 11 L-valine  (cytoplasm)

20529. YJL191W folding into c
   YJL191W_peptide => YJL191W_folding  (cytoplasm)

20530. YJL191W Misfolding
   YJL191W_folding => YJL191W_misfolding  (cytoplasm)

20531. YJL191W Misfolding
   YJL191W_misfolding => YJL191W_subunit  (cytoplasm)

20532. r_YJL191W_subunit_degradation
   179 H2O + 179 ATP + YJL191W_subunit => 179 H+ + 179 phosphate + 4 L-glutamate + 4 L-methionine + 18 L-alanine + 4 L-glutamine + 179 ADP + 9 L-aspartate + 15 L-glycine + 15 L-arginine + 3 L-asparagine + 8 L-serine + L-cysteine + 2 L-histidine + 6 L-isoleucine + 5 L-proline + 11 L-threonine + 2 L-tyrosine + 7 L-leucine + 9 L-lysine + 3 L-phenylalanine + 13 L-valine  (cytoplasm)

20533. YJR094W_A folding into c
   YJR094W_A_peptide => YJR094W_A_folding  (cytoplasm)

20534. YJR094W_A Misfolding
   YJR094W_A_folding => YJR094W_A_misfolding  (cytoplasm)

20535. YJR094W_A Misfolding
   YJR094W_A_misfolding => YJR094W_A_subunit  (cytoplasm)

20536. r_YJR094W_A_subunit_degradation
   119 H2O + 119 ATP + YJR094W_A_subunit => 119 H+ + 119 phosphate + 3 L-glutamate + 3 L-methionine + 11 L-alanine + 3 L-glutamine + 119 ADP + L-aspartate + 9 L-glycine + 10 L-arginine + 6 L-serine + 5 L-cysteine + L-histidine + 4 L-isoleucine + 9 L-threonine + L-tryptophan + 4 L-tyrosine + 3 L-leucine + 11 L-lysine + L-phenylalanine + 8 L-valine  (cytoplasm)

20537. YJR123W folding into c
   YJR123W_peptide => YJR123W_folding  (cytoplasm)

20538. YJR123W Misfolding
   YJR123W_folding => YJR123W_misfolding  (cytoplasm)

20539. YJR123W Misfolding
   YJR123W_misfolding => YJR123W_subunit  (cytoplasm)

20540. r_YJR123W_subunit_degradation
   292 H2O + 292 ATP + YJR123W_subunit => 292 H+ + 292 phosphate + 20 L-glutamate + 4 L-methionine + 24 L-alanine + 11 L-glutamine + 292 ADP + 10 L-aspartate + 10 L-glycine + 17 L-arginine + 13 L-asparagine + 9 L-serine + L-cysteine + 2 L-histidine + 17 L-isoleucine + 9 L-proline + 16 L-threonine + L-tryptophan + 3 L-tyrosine + 14 L-leucine + 15 L-lysine + 7 L-phenylalanine + 23 L-valine  (cytoplasm)

20541. YJR145C folding into c
   YJR145C_peptide => YJR145C_folding  (cytoplasm)

20542. YJR145C Misfolding
   YJR145C_folding => YJR145C_misfolding  (cytoplasm)

20543. YJR145C Misfolding
   YJR145C_misfolding => YJR145C_subunit  (cytoplasm)

20544. r_YJR145C_subunit_degradation
   339 H2O + 339 ATP + YJR145C_subunit => 339 H+ + 339 phosphate + 9 L-glutamate + 4 L-methionine + 15 L-alanine + 5 L-glutamine + 339 ADP + 18 L-aspartate + 24 L-glycine + 22 L-arginine + 10 L-asparagine + 8 L-serine + L-cysteine + 10 L-histidine + 16 L-isoleucine + 12 L-proline + 14 L-threonine + L-tryptophan + 9 L-tyrosine + 25 L-leucine + 27 L-lysine + 9 L-phenylalanine + 23 L-valine  (cytoplasm)

20545. YKL006W folding into c
   YKL006W_peptide => YKL006W_folding  (cytoplasm)

20546. YKL006W Misfolding
   YKL006W_folding => YKL006W_misfolding  (cytoplasm)

20547. YKL006W Misfolding
   YKL006W_misfolding => YKL006W_subunit  (cytoplasm)

20548. r_YKL006W_subunit_degradation
   179 H2O + 179 ATP + YKL006W_subunit => 179 H+ + 179 phosphate + 5 L-glutamate + 3 L-methionine + 22 L-alanine + 7 L-glutamine + 179 ADP + 4 L-aspartate + 7 L-glycine + 11 L-arginine + 2 L-asparagine + 7 L-serine + L-cysteine + 8 L-isoleucine + 4 L-proline + 7 L-threonine + 4 L-tryptophan + L-tyrosine + 11 L-leucine + 17 L-lysine + 3 L-phenylalanine + 15 L-valine  (cytoplasm)

20549. YKL143W folding into c
   YKL143W_peptide => YKL143W_folding  (cytoplasm)

20550. YKL143W Misfolding
   YKL143W_folding => YKL143W_misfolding  (cytoplasm)

20551. YKL143W Misfolding
   YKL143W_misfolding => YKL143W_subunit  (cytoplasm)

20552. r_YKL143W_subunit_degradation
   601 H2O + 601 ATP + YKL143W_subunit => 601 H+ + 601 phosphate + 60 L-glutamate + 10 L-methionine + 24 L-alanine + 20 L-glutamine + 601 ADP + 53 L-aspartate + 20 L-glycine + 22 L-arginine + 26 L-asparagine + 37 L-serine + 7 L-histidine + 19 L-isoleucine + 16 L-proline + 13 L-threonine + L-tryptophan + 16 L-tyrosine + 32 L-leucine + 44 L-lysine + 19 L-phenylalanine + 25 L-valine  (cytoplasm)

20553. YKL145W folding into c
   YKL145W_peptide => YKL145W_folding  (cytoplasm)

20554. YKL145W Misfolding
   YKL145W_folding => YKL145W_misfolding  (cytoplasm)

20555. YKL145W Misfolding
   YKL145W_misfolding => YKL145W_subunit  (cytoplasm)

20556. r_YKL145W_subunit_degradation
   607 H2O + 607 ATP + YKL145W_subunit => 607 H+ + 607 phosphate + 38 L-glutamate + 13 L-methionine + 32 L-alanine + 12 L-glutamine + 607 ADP + 40 L-aspartate + 36 L-glycine + 33 L-arginine + 19 L-asparagine + 26 L-serine + 6 L-cysteine + 3 L-histidine + 29 L-isoleucine + 26 L-proline + 26 L-threonine + 3 L-tryptophan + 11 L-tyrosine + 35 L-leucine + 36 L-lysine + 14 L-phenylalanine + 30 L-valine  (cytoplasm)

20557. YKL156W folding into c
   YKL156W_peptide => YKL156W_folding  (cytoplasm)

20558. YKL156W Misfolding
   YKL156W_folding => YKL156W_misfolding  (cytoplasm)

20559. YKL156W Misfolding
   YKL156W_misfolding => YKL156W_subunit  (cytoplasm)

20560. r_YKL156W_subunit_degradation
   106 H2O + 106 ATP + YKL156W_subunit => 106 H+ + 106 phosphate + 3 L-glutamate + 2 L-methionine + 6 L-alanine + 3 L-glutamine + 106 ADP + 2 L-aspartate + 5 L-glycine + 4 L-arginine + L-asparagine + 7 L-serine + 5 L-cysteine + 3 L-histidine + 2 L-isoleucine + 4 L-proline + 10 L-threonine + L-tyrosine + 9 L-leucine + 7 L-lysine + 3 L-phenylalanine + 6 L-valine  (cytoplasm)

20561. YKL180W folding into c
   YKL180W_peptide => YKL180W_folding  (cytoplasm)

20562. YKL180W Misfolding
   YKL180W_folding => YKL180W_misfolding  (cytoplasm)

20563. YKL180W Misfolding
   YKL180W_misfolding => YKL180W_subunit  (cytoplasm)

20564. r_YKL180W_subunit_degradation
   239 H2O + 239 ATP + YKL180W_subunit => 239 H+ + 239 phosphate + 11 L-glutamate + 2 L-methionine + 28 L-alanine + 12 L-glutamine + 239 ADP + 2 L-aspartate + 10 L-glycine + 19 L-arginine + 8 L-asparagine + 13 L-serine + 4 L-histidine + 8 L-isoleucine + 5 L-proline + 11 L-threonine + 2 L-tryptophan + 6 L-tyrosine + 10 L-leucine + 17 L-lysine + 5 L-phenylalanine + 12 L-valine  (cytoplasm)

20565. YKR057W folding into c
   YKR057W_peptide => YKR057W_folding  (cytoplasm)

20566. YKR057W Misfolding
   YKR057W_folding => YKR057W_misfolding  (cytoplasm)

20567. YKR057W Misfolding
   YKR057W_misfolding => YKR057W_subunit  (cytoplasm)

20568. r_YKR057W_subunit_degradation
   113 H2O + 113 ATP + YKR057W_subunit => 113 H+ + 113 phosphate + 6 L-glutamate + 2 L-methionine + 7 L-alanine + 3 L-glutamine + 113 ADP + 7 L-aspartate + 6 L-glycine + 7 L-arginine + 6 L-asparagine + 8 L-serine + L-cysteine + L-histidine + 4 L-isoleucine + 2 L-proline + 2 L-threonine + L-tryptophan + 5 L-tyrosine + 7 L-leucine + 5 L-lysine + 8 L-valine  (cytoplasm)